consensus_com (YunliEricHsieh/IMIC): Reactions with no subsystem (part 151 of 162)
Organism: an organism or community that the file does not name
46886 reactions and 11786 genes.

43489. MNXR145167_c3
   MNXM8 + MNXM729189 → MNXM1 + MNXM10 + MNXM1105946  (cytosol_3)
   Genes: HLX45_01695 or HLX45_06475 or HLX45_06805

43490. MNXR147857_c3_r
   MNXM1 + MNXM10 + MNXM733553 → MNXM8 + MNXM740827  (cytosol_3)
   Genes: HLX45_01320 or HLX45_07520

43491. MNXR147857_c3
   MNXM8 + MNXM740827 → MNXM1 + MNXM10 + MNXM733553  (cytosol_3)
   Genes: HLX45_01320 or HLX45_07520

43492. MNXR144969_c3_r
   MNXM1 + MNXM10 + MNXM741253 → MNXM8 + MNXM731218  (cytosol_3)
   Genes: HLX45_04380 or HLX45_09100 or HLX45_15655

43493. MNXR144969_c3
   MNXM8 + MNXM731218 → MNXM1 + MNXM10 + MNXM741253  (cytosol_3)
   Genes: HLX45_04380 or HLX45_09100 or HLX45_15655

43494. MNXR111262_c3_r
   2 MNXM1 + MNXM10 + MNXM737 → H2O + MNXM8 + MNXM2483  (cytosol_3)
   Genes: HLX45_01400 or HLX45_02140 or HLX45_05525 or HLX45_06820 or HLX45_07510 or HLX45_13045 or HLX45_13260

43495. MNXR111262_c3
   H2O + MNXM8 + MNXM2483 → 2 MNXM1 + MNXM10 + MNXM737  (cytosol_3)
   Genes: HLX45_01400 or HLX45_02140 or HLX45_05525 or HLX45_06820 or HLX45_07510 or HLX45_13045 or HLX45_13260

43496. MNXR150036_c3_r
   MNXM1 + MNXM10 + MNXM1105119 → MNXM8 + MNXM1092989  (cytosol_3)
   Genes: HLX45_02400

43497. MNXR150036_c3
   MNXM8 + MNXM1092989 → MNXM1 + MNXM10 + MNXM1105119  (cytosol_3)
   Genes: HLX45_02400

43498. MNXR191302_c3_r
   MNXM1 + MNXM10 + MNXM731117 → MNXM8 + MNXM1106940  (cytosol_3)
   Genes: HLX45_01695 or HLX45_06475 or HLX45_06805

43499. MNXR191300_c3
   MNXM1106940 → H2O + MNXM731119  (cytosol_3)
   Genes: HLX45_12980

43500. MNXR191300_c3_r
   H2O + MNXM731119 → MNXM1106940  (cytosol_3)
   Genes: HLX45_12980

43501. MNXR191302_c3
   MNXM8 + MNXM1106940 → MNXM1 + MNXM10 + MNXM731117  (cytosol_3)
   Genes: HLX45_01695 or HLX45_06475 or HLX45_06805

43502. MNXR191306_c3_r
   MNXM1 + MNXM10 + MNXM731112 → MNXM8 + MNXM1106938  (cytosol_3)
   Genes: HLX45_01695 or HLX45_06475 or HLX45_06805

43503. MNXR191304_c3
   MNXM1106938 → H2O + MNXM731114  (cytosol_3)
   Genes: HLX45_12980

43504. MNXR191304_c3_r
   H2O + MNXM731114 → MNXM1106938  (cytosol_3)
   Genes: HLX45_12980

43505. MNXR191306_c3
   MNXM8 + MNXM1106938 → MNXM1 + MNXM10 + MNXM731112  (cytosol_3)
   Genes: HLX45_01695 or HLX45_06475 or HLX45_06805

43506. MNXR191310_c3_r
   MNXM1 + MNXM10 + MNXM731107 → MNXM8 + MNXM1106936  (cytosol_3)
   Genes: HLX45_01695 or HLX45_06475 or HLX45_06805

43507. MNXR191308_c3
   MNXM1106936 → H2O + MNXM731109  (cytosol_3)
   Genes: HLX45_12980

43508. MNXR191308_c3_r
   H2O + MNXM731109 → MNXM1106936  (cytosol_3)
   Genes: HLX45_12980

43509. MNXR191310_c3
   MNXM8 + MNXM1106936 → MNXM1 + MNXM10 + MNXM731107  (cytosol_3)
   Genes: HLX45_01695 or HLX45_06475 or HLX45_06805

43510. MNXR189195_c3_r
   MNXM1 + MNXM10 + MNXM91783 → MNXM8 + MNXM1103305  (cytosol_3)
   Genes: HLX45_01695

43511. MNXR189195_c3
   MNXM8 + MNXM1103305 → MNXM1 + MNXM10 + MNXM91783  (cytosol_3)
   Genes: HLX45_01695

43512. MNXR150118_c3_r
   MNXM1 + MNXM10 + MNXM739237 → MNXM8 + MNXM730604  (cytosol_3)
   Genes: HLX45_01695

43513. MNXR150118_c3
   MNXM8 + MNXM730604 → MNXM1 + MNXM10 + MNXM739237  (cytosol_3)
   Genes: HLX45_01695

43514. MNXR111673_c3_r
   MNXM1 + MNXM10 + MNXM738151 → MNXM8 + MNXM738112  (cytosol_3)
   Genes: HLX45_01695 or HLX45_06475 or HLX45_06805

43515. MNXR111673_c3
   MNXM8 + MNXM738112 → MNXM1 + MNXM10 + MNXM738151  (cytosol_3)
   Genes: HLX45_01695 or HLX45_06475 or HLX45_06805

43516. MNXR95733_c3_r
   2 MNXM1 + MNXM10 + MNXM1043 → H2O + MNXM8 + MNXM7260  (cytosol_3)
   Genes: HLX45_01400 or HLX45_02140 or HLX45_05525 or HLX45_06820 or HLX45_07510 or HLX45_13045 or HLX45_13260

43517. MNXR95733_c3
   H2O + MNXM8 + MNXM7260 → 2 MNXM1 + MNXM10 + MNXM1043  (cytosol_3)
   Genes: HLX45_01400 or HLX45_02140 or HLX45_05525 or HLX45_06820 or HLX45_07510 or HLX45_13045 or HLX45_13260

43518. MNXR95735_c3_r
   2 MNXM1 + MNXM10 + MNXM402 → H2O + MNXM8 + MNXM11432  (cytosol_3)
   Genes: HLX45_01400 or HLX45_02140 or HLX45_05525 or HLX45_06820 or HLX45_07510 or HLX45_13045 or HLX45_13260

43519. MNXR95735_c3
   H2O + MNXM8 + MNXM11432 → 2 MNXM1 + MNXM10 + MNXM402  (cytosol_3)
   Genes: HLX45_01400 or HLX45_02140 or HLX45_05525 or HLX45_06820 or HLX45_07510 or HLX45_13045 or HLX45_13260

43520. MNXR152954_c3_r
   2 MNXM1 + MNXM10 + MNXM3382 → H2O + MNXM8 + MNXM730613  (cytosol_3)
   Genes: HLX45_01400 or HLX45_02140 or HLX45_05525 or HLX45_06820 or HLX45_07510 or HLX45_13045 or HLX45_13260

43521. MNXR152954_c3
   H2O + MNXM8 + MNXM730613 → 2 MNXM1 + MNXM10 + MNXM3382  (cytosol_3)
   Genes: HLX45_01400 or HLX45_02140 or HLX45_05525 or HLX45_06820 or HLX45_07510 or HLX45_13045 or HLX45_13260

43522. MNXR95759_c3_r
   2 MNXM1 + MNXM10 + MNXM7416 → H2O + MNXM8 + MNXM8711  (cytosol_3)
   Genes: HLX45_01400 or HLX45_02140 or HLX45_05525 or HLX45_06820 or HLX45_07510 or HLX45_13045 or HLX45_13260

43523. MNXR95759_c3
   H2O + MNXM8 + MNXM8711 → 2 MNXM1 + MNXM10 + MNXM7416  (cytosol_3)
   Genes: HLX45_01400 or HLX45_02140 or HLX45_05525 or HLX45_06820 or HLX45_07510 or HLX45_13045 or HLX45_13260

43524. MNXR95760_c3_r
   2 MNXM1 + MNXM10 + MNXM750 → H2O + MNXM8 + MNXM2705  (cytosol_3)
   Genes: HLX45_01400 or HLX45_02140 or HLX45_05525 or HLX45_06820 or HLX45_07510 or HLX45_13045 or HLX45_13260

43525. MNXR95760_c3
   H2O + MNXM8 + MNXM2705 → 2 MNXM1 + MNXM10 + MNXM750  (cytosol_3)
   Genes: HLX45_01400 or HLX45_02140 or HLX45_05525 or HLX45_06820 or HLX45_07510 or HLX45_13045 or HLX45_13260

43526. MNXR95761_c3_r
   2 MNXM1 + MNXM10 + MNXM12480 → H2O + MNXM8 + MNXM19927  (cytosol_3)
   Genes: HLX45_01400 or HLX45_02140 or HLX45_05525 or HLX45_06820 or HLX45_07510 or HLX45_13045 or HLX45_13260

43527. MNXR95761_c3
   H2O + MNXM8 + MNXM19927 → 2 MNXM1 + MNXM10 + MNXM12480  (cytosol_3)
   Genes: HLX45_01400 or HLX45_02140 or HLX45_05525 or HLX45_06820 or HLX45_07510 or HLX45_13045 or HLX45_13260

43528. MNXR152922_c3_r
   MNXM1 + MNXM10 + MNXM20 → MNXM8 + MNXM733231  (cytosol_3)

43529. MNXR152922_c3
   MNXM8 + MNXM733231 → MNXM1 + MNXM10 + MNXM20  (cytosol_3)

43530. MNXR111769_c3_r
   MNXM1 + MNXM10 + MNXM20 → MNXM8 + MNXM1101251  (cytosol_3)

43531. MNXR144966_c3
   MNXM8 + MNXM731214 → MNXM1 + MNXM10 + MNXM741247  (cytosol_3)
   Genes: HLX45_04380 or (HLX45_02890 and HLX45_02895)

43532. MNXR95106_c3_r
   MNXM1 + MNXM10 + MNXM6955 → H2O + MNXM8 + MNXM3196  (cytosol_3)
   Genes: HLX45_09930

43533. MNXR95106_c3
   H2O + MNXM8 + MNXM3196 → MNXM1 + MNXM10 + MNXM6955  (cytosol_3)
   Genes: HLX45_09930

43534. MNXR111837_c3_r
   2 MNXM1 + MNXM10 + MNXM5656 → H2O + MNXM8 + MNXM2968  (cytosol_3)
   Genes: HLX45_01400 or HLX45_02140 or HLX45_05525 or HLX45_06820 or HLX45_07510 or HLX45_13045 or HLX45_13260

43535. MNXR111837_c3
   H2O + MNXM8 + MNXM2968 → 2 MNXM1 + MNXM10 + MNXM5656  (cytosol_3)
   Genes: HLX45_01400 or HLX45_02140 or HLX45_05525 or HLX45_06820 or HLX45_07510 or HLX45_13045 or HLX45_13260

43536. MNXR111858_c3_r
   MNXM1 + MNXM10 + MNXM3835 → MNXM8 + MNXM6074  (cytosol_3)
   Genes: HLX45_13265

43537. MNXR111858_c3
   MNXM8 + MNXM6074 → MNXM1 + MNXM10 + MNXM3835  (cytosol_3)
   Genes: HLX45_13265

43538. MNXR111859_c3_r
   2 MNXM1 + MNXM10 + MNXM6085 → H2O + MNXM8 + MNXM3835  (cytosol_3)
   Genes: HLX45_01400 or HLX45_02140 or HLX45_05525 or HLX45_06820 or HLX45_07510 or HLX45_13045 or HLX45_13260

43539. MNXR111859_c3
   H2O + MNXM8 + MNXM3835 → 2 MNXM1 + MNXM10 + MNXM6085  (cytosol_3)
   Genes: HLX45_01400 or HLX45_02140 or HLX45_05525 or HLX45_06820 or HLX45_07510 or HLX45_13045 or HLX45_13260

43540. MNXR111862_c3_r
   MNXM1 + MNXM10 + MNXM6125 → MNXM8 + MNXM6882  (cytosol_3)
   Genes: HLX45_13265

43541. MNXR111862_c3
   MNXM8 + MNXM6882 → MNXM1 + MNXM10 + MNXM6125  (cytosol_3)
   Genes: HLX45_13265

43542. MNXR150234_c3_r
   2 MNXM1 + MNXM10 + MNXM726250 → H2O + MNXM8 + MNXM730481  (cytosol_3)
   Genes: HLX45_01400 or HLX45_02140 or HLX45_06820 or HLX45_07510 or HLX45_13045 or HLX45_13260

43543. MNXR150234_c3
   H2O + MNXM8 + MNXM730481 → 2 MNXM1 + MNXM10 + MNXM726250  (cytosol_3)
   Genes: HLX45_01400 or HLX45_02140 or HLX45_06820 or HLX45_07510 or HLX45_13045 or HLX45_13260

43544. MNXR195380_c3_r
   MNXM1 + MNXM10 + MNXM1137687 → H2O + MNXM8 + MNXM2779  (cytosol_3)
   Genes: HLX45_07510

43545. MNXR195380_c3
   H2O + MNXM8 + MNXM2779 → MNXM1 + MNXM10 + MNXM1137687  (cytosol_3)
   Genes: HLX45_07510

43546. MNXR94915_c3_r
   2 MNXM1 + MNXM10 + MNXM4661 → H2O + MNXM8 + MNXM4040  (cytosol_3)
   Genes: HLX45_13045

43547. MNXR94915_c3
   H2O + MNXM8 + MNXM4040 → 2 MNXM1 + MNXM10 + MNXM4661  (cytosol_3)
   Genes: HLX45_13045

43548. MNXR95031_c3_r
   2 MNXM1 + MNXM10 + MNXM3331 → H2O + MNXM8 + MNXM4077  (cytosol_3)
   Genes: HLX45_13045

43549. MNXR95031_c3
   H2O + MNXM8 + MNXM4077 → 2 MNXM1 + MNXM10 + MNXM3331  (cytosol_3)
   Genes: HLX45_13045

43550. MNXR124968_c3_r
   2 MNXM1 + MNXM10 + MNXM1104585 → MNXM8 + MNXM10007  (cytosol_3)

43551. MNXR125514_c3_r
   MNXM10007 → H2O + MNXM1 + MNXM1104649  (cytosol_3)
   Genes: HLX45_12980

43552. MNXR135788_c3
   MNXM1 + MNXM738702 + MNXM5958 → MNXM5 + MNXM728703  (cytosol_3)
   Genes: HLX45_02620

43553. MNXR111838_c3
   H2O + MNXM5 + MNXM2968 → 2 MNXM1 + MNXM738702 + MNXM5656  (cytosol_3)
   Genes: HLX45_01400 or HLX45_02140 or HLX45_05525 or HLX45_06820 or HLX45_07510 or HLX45_13045 or HLX45_13260

43554. MNXR145330_c3
   MNXM1 + MNXM1104266 + MNXM731940 → MNXM13 + MNXM727276 + MNXM727386  (cytosol_3)
   Genes: HLX45_05275

43555. MNXR190728_c3
   MNXM3 + MNXM727276 + MNXM164 → MNXM11 + MNXM728294 + MNXM1104715  (cytosol_3)
   Genes: HLX45_10280

43556. MNXR190613_c3_r
   MNXM728294 + MNXM737340 → MNXM1103622  (cytosol_3)
   Genes: HLX45_10700

43557. MNXR190613_c3
   MNXM1103622 → MNXM728294 + MNXM737340  (cytosol_3)
   Genes: HLX45_10700

43558. MNXR146403_c3_r
   2 MNXM1 + MNXM728294 + MNXM9 + MNXM1339 → H2O + MNXM3 + MNXM741486  (cytosol_3)
   Genes: HLX45_02210

43559. MNXR190176_c3
   MNXM3 + MNXM1105881 → MNXM1 + MNXM40333 + MNXM1105998  (cytosol_3)
   Genes: HLX45_04175

43560. MNXR95804_c3
   MNXM1105998 → MNXM1105999  (cytosol_3)
   Genes: HLX45_14315

43561. MNXR152761_c3
   MNXM1105999 → MNXM729920  (cytosol_3)

43562. MNXR146658_c3
   MNXM1101474 + MNXM729920 → MNXM11 + MNXM1104529  (cytosol_3)
   Genes: HLX45_03995

43563. MNXR152763_c3
   MNXM1104529 + MNXM733032 → MNXM1104823 + MNXM1101902  (cytosol_3)
   Genes: HLX45_04480 or HLX45_04485

43564. MNXR136303_c3
   24 MNXM1104529 + MNXM5882 → 24 MNXM1102128 + MNXM8989  (cytosol_3)
   Genes: HLX45_04485 and HLX45_04480

43565. MNXR111814_c3_r
   MNXM1102128 + MNXM7773 → MNXM1104890 + MNXM735019  (cytosol_3)
   Genes: HLX45_14455

43566. MNXR188972_c3
   MNXM1104890 + MNXM2673 → MNXM1102128 + MNXM1103684  (cytosol_3)
   Genes: HLX45_14455

43567. MNXR111816_c3_r
   MNXM1102128 + MNXM11141 → MNXM1104890 + MNXM729654  (cytosol_3)
   Genes: HLX45_14455

43568. MNXR111814_c3
   MNXM1104890 + MNXM735019 → MNXM1102128 + MNXM7773  (cytosol_3)
   Genes: HLX45_14455

43569. MNXR150200_c3_r
   MNXM1102128 + MNXM741080 → MNXM1104890 + MNXM169484  (cytosol_3)
   Genes: HLX45_14455

43570. MNXR111816_c3
   MNXM1104890 + MNXM729654 → MNXM1102128 + MNXM11141  (cytosol_3)
   Genes: HLX45_14455

43571. MNXR150202_c3_r
   MNXM1102128 + MNXM741082 → MNXM1104890 + MNXM169484  (cytosol_3)
   Genes: HLX45_14455

43572. MNXR150200_c3
   MNXM1104890 + MNXM169484 → MNXM1102128 + MNXM741080  (cytosol_3)
   Genes: HLX45_14455

43573. MNXR106962_c3_r
   MNXM1102128 + MNXM10548 → MNXM1104890 + MNXM162349  (cytosol_3)
   Genes: HLX45_14455

43574. MNXR150202_c3
   MNXM1104890 + MNXM169484 → MNXM1102128 + MNXM741082  (cytosol_3)
   Genes: HLX45_14455

43575. MNXR112850_c3_r
   MNXM1102128 + MNXM14692 → MNXM1104890 + MNXM4356  (cytosol_3)
   Genes: HLX45_14455

43576. MNXR106962_c3
   MNXM1104890 + MNXM162349 → MNXM1102128 + MNXM10548  (cytosol_3)
   Genes: HLX45_14455

43577. MNXR112851_c3_r
   MNXM1102128 + MNXM19914 → MNXM1 + MNXM1104890 + MNXM4356  (cytosol_3)
   Genes: HLX45_14455

43578. MNXR188956_c3
   H2O + MNXM1104890 → MNXM1102128 + MNXM1105765  (cytosol_3)
   Genes: HLX45_14455

43579. MNXR144707_c3_r
   MNXM1102128 + MNXM6241 → MNXM1104702 + MNXM7536  (cytosol_3)
   Genes: HLX45_14455

43580. MNXR144716_c3
   MNXM1104702 + MNXM7957 → MNXM1102128 + MNXM7536  (cytosol_3)
   Genes: HLX45_14455

43581. MNXR144716_c3_r
   MNXM1102128 + MNXM7536 → MNXM1104702 + MNXM7957  (cytosol_3)
   Genes: HLX45_14455

43582. MNXR144713_c3
   MNXM1104702 + MNXM7956 → MNXM1102128 + MNXM7535  (cytosol_3)
   Genes: HLX45_14455

43583. MNXR144713_c3_r
   MNXM1102128 + MNXM7535 → MNXM1104702 + MNXM7956  (cytosol_3)
   Genes: HLX45_14455

43584. MNXR144706_c3
   MNXM1104702 + MNXM7539 → MNXM1102128 + MNXM6244  (cytosol_3)
   Genes: HLX45_14455

43585. MNXR136303_c3_r
   24 MNXM1102128 + MNXM8989 → 24 MNXM1104529 + MNXM5882  (cytosol_3)
   Genes: HLX45_04485 and HLX45_04480

43586. MNXR136310_c3
   24 MNXM1104529 + MNXM5623 → 24 MNXM1102128 + MNXM8312  (cytosol_3)
   Genes: HLX45_04485 and HLX45_04480

43587. MNXR136310_c3_r
   24 MNXM1102128 + MNXM8312 → 24 MNXM1104529 + MNXM5623  (cytosol_3)
   Genes: HLX45_04485 and HLX45_04480

43588. MNXR151539_c3
   MNXM1104529 → MNXM1101258  (cytosol_3)
   Genes: HLX45_02660

43589. MNXR151539_c3_r
   MNXM1101258 → MNXM1104529  (cytosol_3)
   Genes: HLX45_02660

43590. MNXR136309_c3
   24 MNXM1104529 + MNXM5794 → 24 MNXM1102128 + MNXM8772  (cytosol_3)
   Genes: HLX45_04485 and HLX45_04480

43591. MNXR144706_c3_r
   MNXM1102128 + MNXM6244 → MNXM1104702 + MNXM7539  (cytosol_3)
   Genes: HLX45_14455

43592. MNXR144714_c3
   MNXM1104702 + MNXM7961 → MNXM1102128 + MNXM7540  (cytosol_3)
   Genes: HLX45_14455

43593. MNXR144714_c3_r
   MNXM1102128 + MNXM7540 → MNXM1104702 + MNXM7961  (cytosol_3)
   Genes: HLX45_14455

43594. MNXR144708_c3
   MNXM1104702 + MNXM7538 → MNXM1102128 + MNXM6243  (cytosol_3)
   Genes: HLX45_14455

43595. MNXR144708_c3_r
   MNXM1102128 + MNXM6243 → MNXM1104702 + MNXM7538  (cytosol_3)
   Genes: HLX45_14455

43596. MNXR144705_c3
   MNXM1104702 + MNXM7540 → MNXM1102128 + MNXM6245  (cytosol_3)
   Genes: HLX45_14455

43597. MNXR144705_c3_r
   MNXM1102128 + MNXM6245 → MNXM1104702 + MNXM7540  (cytosol_3)
   Genes: HLX45_14455

43598. MNXR144700_c3
   MNXM1104702 + MNXM7542 → MNXM1102128 + MNXM6247  (cytosol_3)
   Genes: HLX45_14455

43599. MNXR144700_c3_r
   MNXM1102128 + MNXM6247 → MNXM1104702 + MNXM7542  (cytosol_3)
   Genes: HLX45_14455

43600. MNXR144711_c3
   MNXM4217 + MNXM1104702 → MNXM1102128 + MNXM7543  (cytosol_3)
   Genes: HLX45_14455

43601. MNXR144711_c3_r
   MNXM1102128 + MNXM7543 → MNXM4217 + MNXM1104702  (cytosol_3)
   Genes: HLX45_14455

43602. MNXR144704_c3
   MNXM1104702 + MNXM7535 → MNXM1102128 + MNXM6240  (cytosol_3)
   Genes: HLX45_14455

43603. MNXR144704_c3_r
   MNXM1102128 + MNXM6240 → MNXM1104702 + MNXM7535  (cytosol_3)
   Genes: HLX45_14455

43604. MNXR144712_c3
   MNXM1104702 + MNXM7958 → MNXM1102128 + MNXM7537  (cytosol_3)
   Genes: HLX45_14455

43605. MNXR144712_c3_r
   MNXM1102128 + MNXM7537 → MNXM1104702 + MNXM7958  (cytosol_3)
   Genes: HLX45_14455

43606. MNXR144703_c3
   MNXM1104702 + MNXM7537 → MNXM1102128 + MNXM6242  (cytosol_3)
   Genes: HLX45_14455

43607. MNXR136309_c3_r
   24 MNXM1102128 + MNXM8772 → 24 MNXM1104529 + MNXM5794  (cytosol_3)
   Genes: HLX45_04485 and HLX45_04480

43608. MNXR136305_c3
   24 MNXM1104529 + MNXM5933 → 24 MNXM1102128 + MNXM9122  (cytosol_3)
   Genes: HLX45_04485 and HLX45_04480

43609. MNXR144703_c3_r
   MNXM1102128 + MNXM6242 → MNXM1104702 + MNXM7537  (cytosol_3)
   Genes: HLX45_14455

43610. MNXR144702_c3
   MNXM1104702 + MNXM7543 → MNXM1102128 + MNXM6248  (cytosol_3)
   Genes: HLX45_14455

43611. MNXR144702_c3_r
   MNXM1102128 + MNXM6248 → MNXM1104702 + MNXM7543  (cytosol_3)
   Genes: HLX45_14455

43612. MNXR144717_c3
   MNXM1104702 + MNXM7959 → MNXM1102128 + MNXM7538  (cytosol_3)
   Genes: HLX45_14455

43613. MNXR144717_c3_r
   MNXM1102128 + MNXM7538 → MNXM1104702 + MNXM7959  (cytosol_3)
   Genes: HLX45_14455

43614. MNXR144709_c3
   MNXM3132 + MNXM1104702 → MNXM1102128 + MNXM7542  (cytosol_3)
   Genes: HLX45_14455

43615. MNXR144709_c3_r
   MNXM1102128 + MNXM7542 → MNXM3132 + MNXM1104702  (cytosol_3)
   Genes: HLX45_14455

43616. MNXR144701_c3
   MNXM1104702 + MNXM7541 → MNXM1102128 + MNXM6246  (cytosol_3)
   Genes: HLX45_14455

43617. MNXR136305_c3_r
   24 MNXM1102128 + MNXM9122 → 24 MNXM1104529 + MNXM5933  (cytosol_3)
   Genes: HLX45_04485 and HLX45_04480

43618. MNXR136311_c3
   24 MNXM1104529 + MNXM5793 → 24 MNXM1102128 + MNXM8765  (cytosol_3)
   Genes: HLX45_04485 and HLX45_04480

43619. MNXR136311_c3_r
   24 MNXM1102128 + MNXM8765 → 24 MNXM1104529 + MNXM5793  (cytosol_3)
   Genes: HLX45_04485 and HLX45_04480

43620. MNXR146649_c3
   MNXM1 + MNXM1104529 + MNXM728567 → MNXM740696 + MNXM1107761  (cytosol_3)
   Genes: HLX45_04930

43621. MNXR136304_c3
   24 MNXM1104529 + MNXM5827 → 24 MNXM1102128 + MNXM8894  (cytosol_3)
   Genes: HLX45_04485 and HLX45_04480

43622. MNXR144701_c3_r
   MNXM1102128 + MNXM6246 → MNXM1104702 + MNXM7541  (cytosol_3)
   Genes: HLX45_14455

43623. MNXR144715_c3
   MNXM1104702 + MNXM7960 → MNXM1102128 + MNXM7539  (cytosol_3)
   Genes: HLX45_14455

43624. MNXR144715_c3_r
   MNXM1102128 + MNXM7539 → MNXM1104702 + MNXM7960  (cytosol_3)
   Genes: HLX45_14455

43625. MNXR144710_c3
   MNXM2902 + MNXM1104702 → MNXM1102128 + MNXM7541  (cytosol_3)
   Genes: HLX45_14455

43626. MNXR144710_c3_r
   MNXM1102128 + MNXM7541 → MNXM2902 + MNXM1104702  (cytosol_3)
   Genes: HLX45_14455

43627. MNXR97092_c3
   MNXM2902 + MNXM3 → MNXM1 + MNXM40333 + MNXM737414  (cytosol_3)
   Genes: HLX45_03095

43628. MNXR101891_c3
   MNXM1 + MNXM738702 + MNXM232 → MNXM5 + MNXM191  (cytosol_3)
   Genes: HLX45_11895

43629. MNXR191122_c3
   MNXM5 + MNXM162 → MNXM738702 + MNXM20 + MNXM13  (cytosol_3)
   Genes: HLX45_00090

43630. MNXR102220_c3
   MNXM20 + MNXM741175 → MNXM741173 + MNXM1093051  (cytosol_3)
   Genes: HLX45_09585

43631. MNXR153703_c3
   MNXM1093051 → H2O + MNXM1 + MNXM1105060  (cytosol_3)

43632. MNXR192608_c3_r
   MNXM1105762 + MNXM1105060 → MNXM114 + MNXM1105937  (cytosol_3)
   Genes: HLX45_05530

43633. MNXR192665_c3
   MNXM1 + MNXM66 + MNXM1105937 → MNXM1105762 + MNXM77  (cytosol_3)
   Genes: HLX45_11295

43634. MNXR192391_c3_r
   MNXM1105762 + MNXM1104173 → MNXM1 + MNXM1104283 + MNXM1105937  (cytosol_3)

43635. MNXR152835_c3
   MNXM735438 + MNXM1104283 → MNXM732620 + MNXM1104173  (cytosol_3)
   Genes: HLX45_08855

43636. MNXR96940_c3_r
   MNXM1104173 → MNXM2290  (cytosol_3)
   Genes: HLX45_11790 or HLX45_12285

43637. MNXR96940_c3
   MNXM2290 → MNXM1104173  (cytosol_3)
   Genes: HLX45_11790 or HLX45_12285

43638. MNXR105373_c3_r
   H2O + MNXM1104173 → MNXM1104726  (cytosol_3)
   Genes: HLX45_06060 or HLX45_11790 or HLX45_12285 or HLX45_12980

43639. MNXR146538_c3
   MNXM732620 + MNXM741334 → 2 H2O + MNXM729076  (cytosol_3)
   Genes: HLX45_00945 or HLX45_10980 or HLX45_13495 or HLX45_13715 or HLX45_14620 or (HLX45_11570 and HLX45_13715) or (HLX45_11980 and HLX45_13715) or (HLX45_11570 and HLX45_11980 and HLX45_13715)

43640. MNXR184212_c3
   2 MNXM1 + 2 MNXM732620 + MNXM53152 → 4 H2O + 2 MNXM13 + MNXM78362  (cytosol_3)
   Genes: HLX45_11825

43641. MNXR134798_c3
   H2O + MNXM1103344 + MNXM78362 → MNXM1 + MNXM11 + MNXM727785  (cytosol_3)
   Genes: HLX45_00690 and HLX45_07265

43642. MNXR101893_c3
   MNXM1 + MNXM738702 + MNXM2178 → MNXM5 + MNXM558  (cytosol_3)
   Genes: HLX45_11895

43643. MNXR173084_c3
   MNXM5 + MNXM3963 → MNXM738702 + MNXM20 + MNXM13  (cytosol_3)
   Genes: HLX45_00090

43644. MNXR126234_c3
   MNXM20 + MNXM741664 → MNXM741173 + MNXM730221  (cytosol_3)
   Genes: HLX45_05865 or HLX45_12110

43645. MNXR144972_c3
   H2O + MNXM8 + MNXM741173 → MNXM1 + MNXM10 + MNXM20 + MNXM729302  (cytosol_3)
   Genes: HLX45_03595

43646. MNXR109409_c3_r
   MNXM1 + MNXM10 + MNXM5312 → MNXM8 + MNXM729378  (cytosol_3)
   Genes: HLX45_13265

43647. MNXR109409_c3
   MNXM8 + MNXM729378 → MNXM1 + MNXM10 + MNXM5312  (cytosol_3)
   Genes: HLX45_13265

43648. MNXR109410_c3_r
   MNXM1 + MNXM10 + MNXM6216 → MNXM8 + MNXM5676  (cytosol_3)
   Genes: HLX45_13265

43649. MNXR109410_c3
   MNXM8 + MNXM5676 → MNXM1 + MNXM10 + MNXM6216  (cytosol_3)
   Genes: HLX45_13265

43650. MNXR173232_c3_r
   MNXM1 + MNXM10 + MNXM730690 → MNXM8 + MNXM740330  (cytosol_3)
   Genes: HLX45_01320 or HLX45_07520

43651. MNXR173232_c3
   MNXM8 + MNXM740330 → MNXM1 + MNXM10 + MNXM730690  (cytosol_3)
   Genes: HLX45_01320 or HLX45_07520

43652. MNXR173233_c3_r
   MNXM1 + MNXM10 + MNXM735718 → MNXM8 + MNXM740330  (cytosol_3)
   Genes: HLX45_01320 or HLX45_07520

43653. MNXR173233_c3
   MNXM8 + MNXM740330 → MNXM1 + MNXM10 + MNXM735718  (cytosol_3)
   Genes: HLX45_01320 or HLX45_07520

43654. MNXR152943_c3_r
   MNXM1 + MNXM10 + MNXM310 → MNXM8 + MNXM732880  (cytosol_3)
   Genes: HLX45_01320 or HLX45_07520

43655. MNXR101018_c3
   H2O + MNXM8 + MNXM732880 → 2 MNXM1 + MNXM10 + MNXM731835  (cytosol_3)
   Genes: HLX45_01400 or HLX45_02140 or HLX45_13045

43656. MNXR192599_c3_r
   MNXM1 + MNXM10 + MNXM1105058 → MNXM8 + MNXM1105920  (cytosol_3)
   Genes: HLX45_01695 or HLX45_06475 or HLX45_06805

43657. MNXR192599_c3
   MNXM8 + MNXM1105920 → MNXM1 + MNXM10 + MNXM1105058  (cytosol_3)
   Genes: HLX45_01695 or HLX45_06475 or HLX45_06805

43658. MNXR191994_c3_r
   MNXM1 + MNXM10 + MNXM1105841 → MNXM8 + MNXM1104590  (cytosol_3)
   Genes: HLX45_13265

43659. MNXR191994_c3
   MNXM8 + MNXM1104590 → MNXM1 + MNXM10 + MNXM1105841  (cytosol_3)
   Genes: HLX45_13265

43660. MNXR173514_c3_r
   MNXM1 + MNXM10 + MNXM731842 → MNXM8 + MNXM1104590  (cytosol_3)
   Genes: HLX45_13265

43661. MNXR173514_c3
   MNXM8 + MNXM1104590 → MNXM1 + MNXM10 + MNXM731842  (cytosol_3)
   Genes: HLX45_13265

43662. MNXR173530_c3_r
   MNXM1 + MNXM10 + MNXM741255 → MNXM8 + MNXM731220  (cytosol_3)
   Genes: HLX45_04380 or HLX45_09100 or HLX45_15655

43663. MNXR173530_c3
   MNXM8 + MNXM731220 → MNXM1 + MNXM10 + MNXM741255  (cytosol_3)
   Genes: HLX45_04380 or HLX45_09100 or HLX45_15655

43664. MNXR114634_c3_r
   MNXM1 + MNXM10 + MNXM20 → MNXM8 + MNXM733230  (cytosol_3)

43665. MNXR116529_c3
   MNXM1 + MNXM1104266 + MNXM733230 → MNXM26 + MNXM3159  (cytosol_3)
   Genes: HLX45_06180

43666. MNXR111417_c3_r
   MNXM26 + MNXM738113 → MNXM1 + MNXM1104266 + MNXM5523  (cytosol_3)
   Genes: HLX45_06810 and HLX45_06815 and HLX45_06910

43667. MNXR111482_c3
   MNXM1104266 + MNXM731086 → MNXM727276 + MNXM731107  (cytosol_3)
   Genes: HLX45_01425 and HLX45_01700 or HLX45_06480 or HLX45_09640 or HLX45_11805

43668. MNXR190182_c3
   MNXM3 + MNXM727276 + MNXM217 → MNXM1 + MNXM11 + MNXM728294 + MNXM1104318  (cytosol_3)
   Genes: HLX45_10280

43669. MNXR109642_c3_r
   MNXM1 + MNXM1104266 + MNXM1104318 → MNXM727276 + MNXM735308  (cytosol_3)
   Genes: HLX45_01425 and HLX45_01700 or HLX45_06480 or HLX45_09640 or HLX45_11805

43670. MNXR107869_c3
   MNXM3 + MNXM727276 + MNXM4290 → MNXM11 + MNXM728294 + MNXM2321  (cytosol_3)
   Genes: HLX45_08895

43671. MNXR190690_c3
   MNXM727276 + MNXM1872 → H2O + MNXM1104266 + MNXM480  (cytosol_3)
   Genes: HLX45_01595

43672. MNXR111520_c3
   MNXM1104266 + MNXM1104405 → MNXM727276 + MNXM91783  (cytosol_3)
   Genes: HLX45_01425 and HLX45_01700 or HLX45_06480 or HLX45_09640 or HLX45_11805

43673. MNXR109642_c3
   MNXM727276 + MNXM735308 → MNXM1 + MNXM1104266 + MNXM1104318  (cytosol_3)
   Genes: HLX45_01425 and HLX45_01700 or HLX45_06480 or HLX45_09640 or HLX45_11805

43674. MNXR111536_c3
   MNXM1104266 + MNXM1106061 → MNXM727276 + MNXM739237  (cytosol_3)
   Genes: HLX45_01425 and HLX45_01700 or HLX45_06480 or HLX45_09640 or HLX45_11805

43675. MNXR111059_c3
   MNXM3 + MNXM727276 + MNXM3318 → MNXM11 + MNXM728294 + MNXM3070  (cytosol_3)
   Genes: HLX45_05390 or HLX45_08895 or HLX45_10280 or HLX45_12970 or HLX45_15585

43676. MNXR134815_c3
   MNXM3 + MNXM727276 + MNXM3990 → MNXM11 + MNXM728294 + MNXM5743  (cytosol_3)
   Genes: HLX45_05390 or HLX45_06040 or HLX45_07695 or HLX45_08895 or HLX45_09665 or HLX45_10280 or HLX45_12970 or HLX45_14965 or HLX45_15585

43677. MNXR136212_c3
   MNXM5743 + MNXM9623 → MNXM1 + MNXM727276 + MNXM6583  (cytosol_3)

43678. MNXR135980_c3
   2 MNXM1 + MNXM92575 → MNXM13 + MNXM162980  (cytosol_3)
   Genes: HLX45_09190

43679. MNXR135981_c3
   2 MNXM1 + MNXM92581 → MNXM13 + MNXM162700  (cytosol_3)
   Genes: HLX45_09190

43680. MNXR135982_c3
   2 MNXM1 + MNXM92580 → MNXM13 + MNXM146608  (cytosol_3)
   Genes: HLX45_09190

43681. MNXR146145_c3
   2 MNXM1 + MNXM734049 → MNXM13 + MNXM32178  (cytosol_3)
   Genes: HLX45_09190

43682. MNXR135983_c3
   2 MNXM1 + MNXM92576 → MNXM13 + MNXM1945  (cytosol_3)
   Genes: HLX45_09190

43683. MNXR146147_c3
   2 MNXM1 + MNXM740002 → MNXM13 + MNXM733923  (cytosol_3)
   Genes: HLX45_09190

43684. MNXR135984_c3
   2 MNXM1 + MNXM92578 → MNXM13 + MNXM162770  (cytosol_3)
   Genes: HLX45_09190

43685. MNXR145814_c3
   2 H2O + MNXM1 + MNXM5613 → MNXM729302 + MNXM1105732  (cytosol_3)
   Genes: HLX45_15110

43686. MNXR134413_c3_r
   MNXM1105732 + MNXM12354 → H2O + MNXM163857  (cytosol_3)
   Genes: HLX45_08930

43687. MNXR134413_c3
   H2O + MNXM163857 → MNXM1105732 + MNXM12354  (cytosol_3)
   Genes: HLX45_08930

43688. MNXR145814_c3_r
   MNXM729302 + MNXM1105732 → 2 H2O + MNXM1 + MNXM5613  (cytosol_3)
   Genes: HLX45_15110

43689. MNXR136189_c3
   MNXM1 + MNXM91692 → MNXM13 + MNXM91271  (cytosol_3)
   Genes: HLX45_09190

43690. MNXR151276_c3
   MNXM1 + MNXM1104283 + MNXM734522 → MNXM727276 + MNXM737416  (cytosol_3)

43691. MNXR134816_c3
   MNXM3 + MNXM727276 + MNXM4586 → MNXM11 + MNXM728294 + MNXM5745  (cytosol_3)
   Genes: HLX45_05390 or HLX45_06040 or HLX45_07695 or HLX45_08895 or HLX45_09665 or HLX45_10280 or HLX45_12970 or HLX45_14965 or HLX45_15585

43692. MNXR136214_c3
   MNXM5745 + MNXM9604 → MNXM1 + MNXM727276 + MNXM6574  (cytosol_3)

43693. MNXR136209_c3
   MNXM1 + MNXM1104352 + MNXM734212 → MNXM727276 + MNXM737491  (cytosol_3)

43694. MNXR134817_c3
   MNXM3 + MNXM727276 + MNXM3272 → MNXM11 + MNXM728294 + MNXM5744  (cytosol_3)
   Genes: HLX45_05390 or HLX45_06040 or HLX45_07695 or HLX45_08895 or HLX45_09665 or HLX45_10280 or HLX45_12970 or HLX45_14965 or HLX45_15585

43695. MNXR136213_c3
   MNXM5744 + MNXM9622 → MNXM1 + MNXM727276 + MNXM6582  (cytosol_3)

43696. MNXR192681_c3
   MNXM1 + MNXM1106786 → MNXM13 + MNXM6673  (cytosol_3)
   Genes: HLX45_09190

43697. MNXR112804_c3
   MNXM1 + MNXM738702 + MNXM1103734 → MNXM5 + MNXM1099  (cytosol_3)

43698. MNXR112803_c3_r
   MNXM8 + MNXM1099 → MNXM1 + MNXM10 + MNXM1103734  (cytosol_3)

43699. MNXR109330_c3_r
   2 MNXM1 + MNXM10 + MNXM3479 → H2O + MNXM8 + MNXM2644  (cytosol_3)
   Genes: HLX45_01400 or HLX45_02140 or HLX45_05525 or HLX45_06820 or HLX45_07510 or HLX45_13045 or HLX45_13260

43700. MNXR109330_c3
   H2O + MNXM8 + MNXM2644 → 2 MNXM1 + MNXM10 + MNXM3479  (cytosol_3)
   Genes: HLX45_01400 or HLX45_02140 or HLX45_05525 or HLX45_06820 or HLX45_07510 or HLX45_13045 or HLX45_13260

43701. MNXR151007_c3_r
   MNXM1 + MNXM10 + MNXM734585 → MNXM8 + MNXM162429  (cytosol_3)
   Genes: HLX45_01320 or HLX45_07520 or HLX45_13765

43702. MNXR151007_c3
   MNXM8 + MNXM162429 → MNXM1 + MNXM10 + MNXM734585  (cytosol_3)
   Genes: HLX45_01320 or HLX45_07520 or HLX45_13765

43703. MNXR120888_c3_r
   MNXM1 + MNXM10 + MNXM29311 → MNXM8 + MNXM730407  (cytosol_3)
   Genes: HLX45_01320 or HLX45_07520 or HLX45_13765

43704. MNXR120888_c3
   MNXM8 + MNXM730407 → MNXM1 + MNXM10 + MNXM29311  (cytosol_3)
   Genes: HLX45_01320 or HLX45_07520 or HLX45_13765

43705. MNXR145204_c3_r
   MNXM1 + MNXM10 + MNXM305 → MNXM8 + MNXM1105919  (cytosol_3)
   Genes: HLX45_03510

43706. MNXR145204_c3
   MNXM8 + MNXM1105919 → MNXM1 + MNXM10 + MNXM305  (cytosol_3)
   Genes: HLX45_03510

43707. MNXR189677_c3_r
   MNXM1 + MNXM10 + MNXM1102164 → MNXM8 + MNXM1105941  (cytosol_3)
   Genes: HLX45_00490 or HLX45_00490

43708. MNXR100310_c3
   H2O + MNXM8 + MNXM435 → 2 MNXM1 + MNXM10 + MNXM732052  (cytosol_3)
   Genes: HLX45_01400 or HLX45_02140 or HLX45_13045

43709. MNXR189125_c3_r
   MNXM1 + MNXM10 + MNXM729302 + MNXM1103447 → H2O + MNXM8 + MNXM728337  (cytosol_3)
   Genes: HLX45_09105

43710. MNXR145295_c3
   MNXM3 + MNXM728337 + MNXM90879 → MNXM1 + MNXM11 + MNXM728294 + MNXM741226  (cytosol_3)
   Genes: HLX45_14815 or HLX45_15285

43711. MNXR100560_c3
   MNXM1 + MNXM91071 → MNXM13 + MNXM6748  (cytosol_3)
   Genes: HLX45_09190

43712. MNXR145766_c3
   MNXM1 + MNXM738702 + MNXM727389 → MNXM5 + MNXM7517  (cytosol_3)
   Genes: HLX45_11895

43713. MNXR173194_c3
   MNXM5 + MNXM737068 → MNXM1 + MNXM738702 + MNXM146363  (cytosol_3)
   Genes: HLX45_01320 or HLX45_07520

43714. MNXR173194_c3_r
   MNXM1 + MNXM738702 + MNXM146363 → MNXM5 + MNXM737068  (cytosol_3)
   Genes: HLX45_01320 or HLX45_07520

43715. MNXR173195_c3
   MNXM5 + MNXM737068 → MNXM1 + MNXM738702 + MNXM5071  (cytosol_3)
   Genes: HLX45_01320 or HLX45_07520

43716. MNXR189353_c3
   H2O + MNXM1 + MNXM1104781 → MNXM1105905  (cytosol_3)
   Genes: HLX45_12980

43717. MNXR189353_c3_r
   MNXM1105905 → H2O + MNXM1 + MNXM1104781  (cytosol_3)
   Genes: HLX45_12980

43718. MNXR151688_c3
   H2O + MNXM1104781 → MNXM726149  (cytosol_3)
   Genes: HLX45_12980

43719. MNXR151688_c3_r
   MNXM726149 → H2O + MNXM1104781  (cytosol_3)
   Genes: HLX45_12980

43720. MNXR191939_c3
   MNXM1 + MNXM738702 + MNXM1108176 → MNXM5 + MNXM1233  (cytosol_3)
   Genes: HLX45_01320 or HLX45_07520

43721. MNXR192072_c3_r
   MNXM8 + MNXM1233 → MNXM1 + MNXM10 + MNXM1108175  (cytosol_3)
   Genes: HLX45_01320 or HLX45_07520

43722. MNXR191144_c3_r
   MNXM1 + MNXM10 + MNXM729302 + MNXM404 → H2O + MNXM8 + MNXM1106761  (cytosol_3)
   Genes: HLX45_09105

43723. MNXR145432_c3
   MNXM3 + MNXM1106761 + MNXM90880 → MNXM1 + MNXM11 + MNXM728294 + MNXM739507  (cytosol_3)
   Genes: HLX45_13400 and HLX45_14815 or HLX45_15285

43724. MNXR146406_c3
   MNXM1 + MNXM20 + MNXM799 → MNXM13 + MNXM730932  (cytosol_3)
   Genes: HLX45_06090

43725. MNXR150169_c3
   MNXM730932 → MNXM23 + MNXM727528  (cytosol_3)
   Genes: HLX45_06095

43726. MNXR148517_c3
   MNXM727528 → H2O + MNXM1212  (cytosol_3)
   Genes: HLX45_06100

43727. MNXR111785_c3
   H2O + MNXM1 + MNXM6115 → MNXM729302 + MNXM6908  (cytosol_3)

43728. MNXR111786_c3
   MNXM9 + MNXM6908 → MNXM1993 + MNXM5554  (cytosol_3)
   Genes: HLX45_00865

43729. MNXR190472_c3
   MNXM1104453 + MNXM1993 → MNXM11 + MNXM6123  (cytosol_3)
   Genes: HLX45_08140

43730. MNXR111786_c3_r
   MNXM1993 + MNXM5554 → MNXM9 + MNXM6908  (cytosol_3)
   Genes: HLX45_00865

43731. MNXR146182_c3
   MNXM9 + MNXM935 → MNXM732487 + MNXM1108138  (cytosol_3)
   Genes: HLX45_12130 or HLX45_12665

43732. MNXR146182_c3_r
   MNXM732487 + MNXM1108138 → MNXM9 + MNXM935  (cytosol_3)
   Genes: HLX45_12130 or HLX45_12665

43733. MNXR163030_c3
   MNXM9 + MNXM1106022 → MNXM1137670 + MNXM1106065  (cytosol_3)
   Genes: HLX45_13065

43734. MNXR192432_c3
   H2O + MNXM1106065 → MNXM9 + MNXM1137670  (cytosol_3)
   Genes: HLX45_05240

43735. MNXR192036_c3_r
   MNXM1 + MNXM738702 + MNXM1137670 → MNXM5 + MNXM736685  (cytosol_3)
   Genes: HLX45_01320 or HLX45_07520

43736. MNXR173234_c3
   MNXM5 + MNXM740330 → MNXM1 + MNXM738702 + MNXM730690  (cytosol_3)
   Genes: HLX45_01320 or HLX45_07520

43737. MNXR152890_c3
   H2O + 2 MNXM1 + MNXM7058 → MNXM13 + MNXM729302 + MNXM726453  (cytosol_3)
   Genes: HLX45_05900

43738. MNXR135262_c3_r
   MNXM729302 + MNXM730881 → H2O + MNXM149105  (cytosol_3)
   Genes: HLX45_05900

43739. MNXR135262_c3
   H2O + MNXM149105 → MNXM729302 + MNXM730881  (cytosol_3)
   Genes: HLX45_05900

43740. MNXR173257_c3_r
   MNXM729302 + MNXM331 → 2 H2O + MNXM1 + MNXM6272  (cytosol_3)
   Genes: HLX45_15110

43741. MNXR148456_c3
   H2O + MNXM1 + MNXM734337 → MNXM741173 + MNXM726749  (cytosol_3)
   Genes: HLX45_10505

43742. MNXR145080_c3
   MNXM3 + MNXM741173 + MNXM90886 → MNXM11 + MNXM728294 + MNXM731032  (cytosol_3)
   Genes: HLX45_00615

43743. MNXR95852_c3
   MNXM741173 + MNXM1456 → MNXM20 + MNXM1482  (cytosol_3)
   Genes: HLX45_05865

43744. MNXR100642_c3
   H2O + MNXM1482 → MNXM9 + MNXM1281  (cytosol_3)
   Genes: HLX45_05815

43745. MNXR147964_c3
   MNXM8 + MNXM1281 → MNXM1 + MNXM10 + MNXM735455  (cytosol_3)
   Genes: HLX45_05830

43746. MNXR100555_c3_r
   MNXM10 + MNXM1105939 → 4 MNXM1 + MNXM8 + MNXM1104364  (cytosol_3)
   Genes: HLX45_03510

43747. MNXR188902_c3
   2 MNXM1 + 2 MNXM738702 + MNXM617 → 2 MNXM5 + MNXM1103936  (cytosol_3)
   Genes: HLX45_09295 and HLX45_10810

43748. MNXR144590_c3
   MNXM1103936 + MNXM740461 → MNXM729302 + MNXM1102150 + MNXM731218  (cytosol_3)
   Genes: HLX45_02885

43749. MNXR188117_c3_r
   H2O + MNXM29 + MNXM1102150 → MNXM1103936 + MNXM737787  (cytosol_3)
   Genes: HLX45_10490

43750. MNXR166698_c3
   2 MNXM1 + MNXM1103936 + MNXM1094915 → H2O + MNXM511 + MNXM1104522  (cytosol_3)
   Genes: HLX45_09620

43751. MNXR166698_c3_r
   H2O + MNXM511 + MNXM1104522 → 2 MNXM1 + MNXM1103936 + MNXM1094915  (cytosol_3)
   Genes: HLX45_09620

43752. MNXR165700_c3_r
   MNXM1 + MNXM1103936 + MNXM1094915 → MNXM1102376 + MNXM1104522  (cytosol_3)
   Genes: HLX45_09620

43753. MNXR188454_c3_r
   MNXM1 + MNXM1102376 → H2O + MNXM511  (cytosol_3)
   Genes: HLX45_03240 or HLX45_14100

43754. MNXR188456_c3_r
   MNXM738702 + MNXM511 → MNXM5 + MNXM1102150  (cytosol_3)
   Genes: HLX45_03240

43755. MNXR173235_c3
   MNXM5 + MNXM740330 → MNXM1 + MNXM738702 + MNXM735718  (cytosol_3)
   Genes: HLX45_01320 or HLX45_07520

43756. MNXR137622_c3
   12 MNXM1 + 8 MNXM738702 + 4 MNXM731940 + MNXM8756 → 4 H2O + 8 MNXM5 + 4 MNXM13 + 4 MNXM740696 + MNXM8748  (cytosol_3)
   Genes: HLX45_05280

43757. MNXR191205_c3
   MNXM5 + MNXM162 → MNXM1 + MNXM738702 + MNXM1093495  (cytosol_3)
   Genes: HLX45_00090

43758. MNXR191204_c3_r
   MNXM1 + MNXM738702 + MNXM1093495 → MNXM5 + MNXM89661  (cytosol_3)
   Genes: HLX45_00090

43759. MNXR173259_c3
   MNXM5 + MNXM3963 → MNXM1 + MNXM738702 + MNXM1093495  (cytosol_3)
   Genes: HLX45_00090

43760. MNXR191205_c3_r
   MNXM1 + MNXM738702 + MNXM1093495 → MNXM5 + MNXM162  (cytosol_3)
   Genes: HLX45_00090

43761. MNXR191124_c3
   MNXM162 → MNXM25 + MNXM69  (cytosol_3)
   Genes: HLX45_13940

43762. MNXR107052_c3_r
   MNXM25 + MNXM618 → MNXM1 + MNXM1104774 + MNXM291  (cytosol_3)
   Genes: HLX45_11800

43763. MNXR188880_c3_r
   MNXM1104774 + MNXM26 → MNXM25 + MNXM1104266  (cytosol_3)
   Genes: HLX45_06910

43764. MNXR173359_c3
   MNXM1 + MNXM1104266 + MNXM733231 → MNXM26 + MNXM3159  (cytosol_3)
   Genes: HLX45_06180

43765. MNXR111669_c3_r
   MNXM26 + MNXM733979 → MNXM2078  (cytosol_3)
   Genes: HLX45_06055

43766. MNXR111669_c3
   MNXM2078 → MNXM26 + MNXM733979  (cytosol_3)
   Genes: HLX45_06055

43767. MNXR152863_c3_r
   MNXM1 + MNXM26 + MNXM732924 → MNXM418 + MNXM741486  (cytosol_3)
   Genes: HLX45_08570

43768. MNXR152866_c3
   MNXM1094289 + MNXM418 → MNXM1 + MNXM26 + MNXM732926  (cytosol_3)
   Genes: HLX45_08570

43769. MNXR137623_c3
   12 MNXM1 + 8 MNXM738702 + 4 MNXM731940 + MNXM7450 → 4 H2O + 8 MNXM5 + 4 MNXM13 + 4 MNXM740696 + MNXM8750  (cytosol_3)
   Genes: HLX45_05280

43770. MNXR103108_c3
   MNXM90191 + MNXM5 → MNXM1 + MNXM738702 + MNXM909  (cytosol_3)
   Genes: HLX45_01320 or HLX45_07520

43771. MNXR137624_c3
   15 MNXM1 + 10 MNXM738702 + 5 MNXM731940 + MNXM8603 → 5 H2O + 10 MNXM5 + 5 MNXM13 + 5 MNXM740696 + MNXM8998  (cytosol_3)
   Genes: HLX45_05280

43772. MNXR101007_c3
   MNXM5 + MNXM909 → MNXM1 + MNXM738702 + MNXM310  (cytosol_3)
   Genes: HLX45_01320 or HLX45_07520 or HLX45_13765

43773. MNXR137626_c3
   15 MNXM1 + 10 MNXM738702 + 5 MNXM731940 + MNXM8756 → 5 H2O + 10 MNXM5 + 5 MNXM13 + 5 MNXM740696 + MNXM8752  (cytosol_3)
   Genes: HLX45_05280

43774. MNXR173599_c3
   MNXM5 + MNXM34979 → MNXM1 + MNXM738702 + MNXM936  (cytosol_3)
   Genes: HLX45_07520 or HLX45_13765

43775. MNXR137628_c3
   18 MNXM1 + 12 MNXM738702 + 6 MNXM731940 + MNXM8603 → 6 H2O + 12 MNXM5 + 6 MNXM13 + 6 MNXM740696 + MNXM8708  (cytosol_3)
   Genes: HLX45_05280

43776. MNXR146106_c3
   MNXM5 + MNXM737312 → MNXM738702 + MNXM13 + MNXM153  (cytosol_3)
   Genes: HLX45_02130

43777. MNXR105000_c3
   MNXM741173 + MNXM153 → MNXM20 + MNXM76  (cytosol_3)
   Genes: HLX45_05865

43778. MNXR104301_c3
   MNXM20 + MNXM729177 → MNXM741173 + MNXM1563  (cytosol_3)
   Genes: HLX45_06825

43779. MNXR102169_c3
   MNXM741173 + MNXM1514 → MNXM20 + MNXM759  (cytosol_3)
   Genes: HLX45_01775

43780. MNXR147024_c3
   MNXM20 + MNXM741175 → H2O + MNXM1 + MNXM741173 + MNXM1105060  (cytosol_3)
   Genes: HLX45_09585

43781. MNXR112360_c3
   3 MNXM1 + MNXM2588 → MNXM5657  (cytosol_3)
   Genes: HLX45_06180

43782. MNXR112360_c3_r
   MNXM5657 → 3 MNXM1 + MNXM2588  (cytosol_3)
   Genes: HLX45_06180

43783. MNXR112240_c3
   3 MNXM1 + MNXM1103601 → MNXM1103883  (cytosol_3)
   Genes: HLX45_11800

43784. MNXR112240_c3_r
   MNXM1103883 → 3 MNXM1 + MNXM1103601  (cytosol_3)
   Genes: HLX45_11800

43785. MNXR173151_c3
   MNXM1 + MNXM738702 + MNXM112 → MNXM5 + MNXM1233  (cytosol_3)
   Genes: HLX45_01320 or HLX45_07520

43786. MNXR173151_c3_r
   MNXM5 + MNXM1233 → MNXM1 + MNXM738702 + MNXM112  (cytosol_3)
   Genes: HLX45_01320 or HLX45_07520

43787. MNXR153745_c3
   MNXM112 → MNXM1108175  (cytosol_3)
   Genes: HLX45_12345

43788. MNXR157513_c3
   MNXM1108175 → MNXM1092490  (cytosol_3)

43789. MNXR157512_c3
   MNXM3 + MNXM1092490 → MNXM1 + MNXM40333 + MNXM1106067  (cytosol_3)
   Genes: HLX45_11090

43790. MNXR191940_c3
   MNXM1 + MNXM738702 + MNXM1108175 → MNXM5 + MNXM1233  (cytosol_3)
   Genes: HLX45_01320 or HLX45_07520

43791. MNXR191940_c3_r
   MNXM5 + MNXM1233 → MNXM1 + MNXM738702 + MNXM1108175  (cytosol_3)
   Genes: HLX45_01320 or HLX45_07520

43792. MNXR192436_c3
   MNXM3 + MNXM1108175 → MNXM1 + MNXM40333 + MNXM1106067  (cytosol_3)
   Genes: HLX45_11090

43793. MNXR173257_c3
   2 H2O + MNXM1 + MNXM6272 → MNXM729302 + MNXM331  (cytosol_3)
   Genes: HLX45_15110

43794. MNXR100288_c3
   MNXM331 → MNXM741173  (cytosol_3)
   Genes: HLX45_11000 or HLX45_11505

43795. MNXR162393_c3
   MNXM741173 + MNXM541 → MNXM20 + MNXM1094062  (cytosol_3)
   Genes: HLX45_01775

43796. MNXR162386_c3
   H2O + MNXM1094062 → MNXM9 + MNXM737787  (cytosol_3)
   Genes: HLX45_09045 or HLX45_12180

43797. MNXR103270_c3
   MNXM737787 + MNXM736316 → MNXM1 + MNXM1103302 + MNXM7660  (cytosol_3)
   Genes: HLX45_09185